Cecum.out.p_ctg.gfa.seq.fa.len.circular.fa.009 (ParkinsonLab/ChickenGIT_modeling): glycogen degradation II
Organism: an organism or community that the file does not name
8 reactions and 2 genes.

1. D-Ribose 1,5-phosphomutase (rxn00778_c0), EC 5.4.2.2, 2.7.5.1
   Ribose 1-phosphate <-> ribose-5-phosphate  (cytosol)
   Genes: Cecum_out_p_ctg_gfa_seq_fa_len_circular__791400_789838

2. alpha-D-Hexose 1-phosphate 1,6-phosphomutase (rxn02379_c0), EC 5.4.2.2, 2.7.5.1
   alpha-D-Hexose 1-phosphate <-> alpha-D-Hexose 6-phosphate  (cytosol)
   Genes: Cecum_out_p_ctg_gfa_seq_fa_len_circular__791400_789838

3. 1,4-alpha-D-Glucan:orthophosphate alpha-D-glucosyltransferase (rxn06096_c0), EC 2.4.1.1
   Phosphate + Starch -> Glucose-1-phosphate + Amylose  (cytosol)
   Genes: Cecum_out_p_ctg_gfa_seq_fa_len_circular__167863_165794

4. alpha-D-Glucose 1-phosphate 1,6-phosphomutase (rxn00704_c0), EC 5.4.2.2, 2.7.5.1
   Glucose-1-phosphate <-> D-glucose-6-phosphate  (cytosol)
   Genes: Cecum_out_p_ctg_gfa_seq_fa_len_circular__791400_789838

5. glycogen phosphorylase (rxn10363_c0), EC 2.4.1.1
   Phosphate + branching glycogen <-> Glucose-1-phosphate + glycogen(n-1)branch  (cytosol)
   Genes: Cecum_out_p_ctg_gfa_seq_fa_len_circular__167863_165794

6. alpha-D-glucose 1,6-phosphomutase (rxn12204_c0), EC 5.4.2.2, 2.7.5.1
   Glucose-1-phosphate <-> beta-D-Glucose 6-phosphate  (cytosol)
   Genes: Cecum_out_p_ctg_gfa_seq_fa_len_circular__791400_789838

7. D-Ribose 1,5-phosphomutase (rxn15115_c0), EC 5.4.2.2, 2.7.5.1
   Ribose 1-phosphate <-> alpha-D-Ribose 5-phosphate  (cytosol)
   Genes: Cecum_out_p_ctg_gfa_seq_fa_len_circular__791400_789838

8. R06185 (rxn15594_c0), EC 2.4.1.1
   Phosphate + Dextrin -> Glucose-1-phosphate + Amylose  (cytosol)
   Genes: Cecum_out_p_ctg_gfa_seq_fa_len_circular__167863_165794